Cardiolipin Biosynthesis CL(a-13:0/i-17:0/i-19:0/i-22:0) (SMP0047118, PW048024)

Organism: Homo sapiens
Category: Disease

Reactions:
1. NADH + Dihydroxyacetone phosphate + Hydrogen Ion => NAD + Glycerol 3-phosphate; catalysed by Glycerol-3-phosphate dehydrogenase [NAD(+)], cytoplasmic (GPD1)
2. Anteisotridecanoyl-CoA + Glycerol 3-phosphate => Coenzyme A + LPA(a-13:0/0:0); catalysed by Glycerol-3-phosphate acyltransferase 1, mitochondrial (GPAM)
3. Isoheptadecanoyl-CoA + LPA(a-13:0/0:0) => Coenzyme A + PA(a-13:0/i-17:0); catalysed by 1-acyl-sn-glycerol-3-phosphate acyltransferase epsilon (AGPAT5)
4. Cytidine triphosphate + PA(a-13:0/i-17:0) => CDP-DG(a-13:0/i-17:0) + Pyrophosphate; catalysed by Phosphatidate cytidylyltransferase 2 (CDS2); EC 2.7.7.41
5. CDP-DG(a-13:0/i-17:0) + Glycerol 3-phosphate => Cytidine monophosphate + PGP(a-13:0/i-17:0); catalysed by CDP-diacylglycerol--glycerol-3-phosphate 3-phosphatidyltransferase, mitochondrial (PGS1); EC 2.7.8.5
6. Water + PGP(a-13:0/i-17:0) => Phosphate + PG(a-13:0/i-17:0); catalysed by Phosphatidylglycerophosphatase and protein-tyrosine phosphatase 1 (PTPMT1)
7. CDP-DG(i-19:0/i-22:0) + PG(a-13:0/i-17:0) => Cytidine monophosphate + CL(a-13:0/i-17:0/i-19:0/i-22:0); catalysed by Cardiolipin synthase (CRLS1)

Linked pathways:
Glycolysis via Dihydroxyacetone phosphate

Proteins:
Phosphatidate cytidylyltransferase 2 (CDS2, O95674); Cardiolipin synthase (CRLS1, Q9UJA2); CDP-diacylglycerol--glycerol-3-phosphate 3-phosphatidyltransferase, mitochondrial (PGS1, Q32NB8); Glycerol-3-phosphate acyltransferase 1, mitochondrial (GPAM, Q9HCL2); Glycerol-3-phosphate dehydrogenase [NAD(+)], cytoplasmic (GPD1, P21695); Phosphatidylglycerophosphatase and protein-tyrosine phosphatase 1 (PTPMT1, Q8WUK0); 1-acyl-sn-glycerol-3-phosphate acyltransferase epsilon (AGPAT5, Q9NUQ2)

Metabolites:
Anteisotridecanoyl-CoA; CDP-DG(a-13:0/i-17:0); CDP-DG(i-19:0/i-22:0); CL(a-13:0/i-17:0/i-19:0/i-22:0); Coenzyme A; Cytidine monophosphate; Cytidine triphosphate; Dihydroxyacetone phosphate; Glycerol 3-phosphate; Hydrogen Ion; Isoheptadecanoyl-CoA; LPA(a-13:0/0:0); NAD; NADH; PA(a-13:0/i-17:0); PG(a-13:0/i-17:0); PGP(a-13:0/i-17:0); Phosphate; Pyrophosphate; Water

Description:
Cardiolipin (CL) is an important component of the inner mitochondrial membrane where it constitutes about 20% of the total lipid composition. It is essential for the optimal function of numerous enzymes that are involved in mitochondrial energy metabolism. (Wikipedia) Cardiolipin biosynthesis occurs mainly in the mitochondria, but there also exists an alternative synthesis route for CDP-diacylglycerol that takes place in the endoplasmic reticulum. This second route may supplement this pathway. All membrane-localized enzymes are coloured dark green in the image. First, dihydroxyacetone phosphate (or glycerone phosphate) from glycolysis is used by the cytosolic enzyme glycerol-3-phosphate dehydrogenase [NAD(+)] to synthesize sn-glycerol 3-phosphate. Second, the mitochondrial outer membrane enzyme glycerol-3-phosphate acyltransferase esterifies an acyl-group to the sn-1 position of sn-glycerol 3-phosphate to form 1-acyl-sn-glycerol 3-phosphate (lysophosphatidic acid or LPA). Third, the enzyme 1-acyl-sn-glycerol-3-phosphate acyltransferase converts LPA into phosphatidic acid (PA or 1,2-diacyl-sn-glycerol 3-phosphate) by esterifying an acyl-group to the sn-2 position of the glycerol backbone. PA is then transferred to the inner mitochondrial membrane to continue cardiolipin synthesis. Fourth, magnesium-dependent phosphatidate cytidylyltransferase catalyzes the conversion of PA into CDP-diacylglycerol. Fifth, CDP-diacylglycerol--glycerol-3-phosphate 3-phosphatidyltransferase synthesizes phosphatidylglycerophosphate (PGP). Sixth, phosphatidylglycerophosphatase and protein-tyrosine phosphatase dephosphorylates PGP to form phosphatidylglycerol (PG). Last, cardiolipin synthase catalyzes the synthesis of cardiolipin by transferring a phosphatidyl group from a second CDP-diacylglycerol to PG. It requires a divalent metal cation cofactor. Newly synthesized cardiolipins undergo remodeling, a process carried out by the enzyme tafazzin. A mutated tafazzin gene disrupts this post-synthetic remodeling and causes Barth syndrome (BTHS), an X-linked human disease (PMID: 16973164). BTHS patients seem to lack acyl specificity and consequently, many potential cardiolipin species can exist (PMID: 16226238).

References:
PMID 16678169, PMID 21173190, PMID 22409430, PMID 18238778, PMID 16460752, PMID 24549054, PMID 7772607, PMID 14702039, PMID 17974005